# Pertussis - Neisseria meningitidis MC58 (serogroup B)
KEGG pathway nme05133
Organism: Neisseria meningitidis MC58 (serogroup B) (Prokaryotes > Bacteria > Betaproteobacteria > Neisseria)
The steps and any description are KEGG's general ones. This genome's genes are matched to them by orthology.
Class: Human Diseases > Infectious disease: bacterial

[Interactions and regulation (reference wiring, genes placed by orthology)]
- NMB1969 [sphB1] activates NMB0493 [fhaB]/NMB1768 [fhaB]/NMB1779 [fhaB].
- NMB0493 [fhaB]/NMB1768 [fhaB]/NMB1779 [fhaB] is linked to Glycolipid (relation type not given).

[Genes]
- NMB1738: putative secretion protein [K11003]
- NMB1400: ABC transporter family protein [K11004]
- NMB1737: putative secretion protein [K12340]
- NMB1969: putative serotype-1-specific antigen [K12688; EC 3.4.21.-]
- NMB0493: hemagglutinin/hemolysin-related protein [K15125]
- NMB1768: hemagglutinin/hemolysin-related protein [K15125]
- NMB1779: hemagglutinin/hemolysin-related protein [K15125]
